A KEGG organism pathway
Organism: Sesamum indicum (sesame) (Eukaryotes > Plants > Eudicots > Sesame family) (part 9 of 13)
Derived from the reference map by orthology, which does not show that the pathway is active here.

## Further reactions
- Caffeate <=> Caffeoyl-CoA. ATP + Caffeate + CoA <=> AMP + Diphosphate + Caffeoyl-CoA (R01943, EC 6.2.1.12). Catalysed by 4-coumarate--CoA ligase: 105155681, 105158263, 105165431, 4CL3, 105166964, 105168386, 105168716, 105168813, 105170261, 105172728, 105176269, ACOS5.
- Caffeoyl-CoA <=> Eriodictyol chalcone. Caffeoyl-CoA + 3 Malonyl-CoA <=> Eriodictyol chalcone + 4 CoA + 3 CO2 (R07988, EC 2.3.1.74). Catalysed by chalcone synthase: 105157017, 105171852, 105171853, 105171854.
- Eriodictyol <=> Taxifolin. Eriodictyol + 2-Oxoglutarate + Oxygen <=> Taxifolin + Succinate + CO2 (R03640, EC 1.14.11.9). Catalysed by naringenin 3-dioxygenase: F3H.
- Taxifolin <=> Quercetin. Taxifolin + 2-Oxoglutarate + Oxygen <=> Quercetin + Succinate + CO2 + H2O (R02160, EC 1.14.20.6). Catalysed by flavonol synthase: 105155397, FLS1 (105176681).
- Isoquercitrin <=> Rutin. Isoquercitrin + UDP-L-rhamnose <=> Rutin + UDP (R04900, EC 2.4.1.159). Catalysed by flavonol-3-O-glucoside L-rhamnosyltransferase: 105170545.
- Quercetin <=> Isoquercitrin. Isoquercitrin + H2O <=> Quercetin + beta-D-Glucose (R13065, EC 3.2.1.21). Catalysed by beta-glucosidase: 105161676, 105163879, 105164008, 105168898, 105170098, 105170099, 105170243, 105170244, 105170959, 105173942, 105173943, 105173945, 105178753, 105179433, 110012609; beta-glucosidase: 105166691, 105177022, 105177023, 105177024, 105177085.
- Taxifolin <=> Dihydrokaempferol. Dihydrokaempferol + [Reduced NADPH---hemoprotein reductase] + Oxygen <=> Taxifolin + [Oxidized NADPH---hemoprotein reductase] + H2O (R03124, EC 1.14.14.82). Catalysed by flavonoid 3'-monooxygenase: TT7 (105157984).
- Dihydrokaempferol <=> cis-3,4-Leucopelargonidin. cis-3,4-Leucopelargonidin + 2-Oxoglutarate + Oxygen <=> Dihydrokaempferol + Succinate + CO2 + H2O (R06540, EC 1.14.20.4). Catalysed by anthocyanidin synthase: 105156784.
- Caffeate <=> Ferulate. S-Adenosyl-L-methionine + Caffeate <=> S-Adenosyl-L-homocysteine + Ferulate (R03366, EC 2.1.1.68). Catalysed by caffeic acid 3-O-methyltransferase / acetylserotonin O-methyltransferase / flavone 3'-O-methyltransferase: LOC105155389, LOC105155459, LOC105155461, LOC105156074, LOC105160270, LOC105166789, LOC105166790, LOC105166792, LOC105166793, LOC105171204, LOC105176053.
- Ferulate <=> Feruloyl-CoA. ATP + Ferulate + CoA <=> AMP + Diphosphate + Feruloyl-CoA (R02194, EC 6.2.1.12). Catalysed by 4-coumarate--CoA ligase: 105155681, 105158263, 105165431, 4CL3, 105166964, 105168386, 105168716, 105168813, 105170261, 105172728, 105176269, ACOS5.
- 5-Hydroxyferuloyl-CoA <=> 5-Hydroxyconiferaldehyde. 5-Hydroxyferuloyl-CoA + NADPH + H+ <=> 5-Hydroxyconiferaldehyde + CoA + NADP+ (R06569, EC 1.2.1.44). Catalysed by cinnamoyl-CoA reductase: 105158313, 105165128.
- 5-Hydroxyferuloyl-CoA <=> Sinapoyl-CoA. 5-Hydroxyferuloyl-CoA + S-Adenosyl-L-methionine <=> Sinapoyl-CoA + S-Adenosyl-L-homocysteine (R06578, EC 2.1.1.104). Catalysed by caffeoyl-CoA O-methyltransferase: 105161820, 105161821, 105161833, 105161996, 105169526, 105172712.
- Sinapoyl-CoA <=> Sinapoyl aldehyde. Sinapoyl aldehyde + CoA + NADP+ <=> Sinapoyl-CoA + NADPH + H+ (R02220, EC 1.2.1.44). Catalysed by cinnamoyl-CoA reductase: 105158313, 105165128.
- Ferulate <=> 5-Hydroxyferulic acid. Ferulate + NADPH + H+ + Oxygen <=> 5-Hydroxyferulic acid + NADP+ + H2O (R07440, EC 1.14.13.-). Catalysed by ferulate-5-hydroxylase: 105171102, 105172923, 105179054.
- 5-Hydroxyferulic acid <=> Sinapate. S-Adenosyl-L-methionine + 5-Hydroxyferulic acid <=> S-Adenosyl-L-homocysteine + Sinapate (R02379, EC 2.1.1.68). Catalysed by caffeic acid 3-O-methyltransferase / acetylserotonin O-methyltransferase / flavone 3'-O-methyltransferase: LOC105155389, LOC105155459, LOC105155461, LOC105156074, LOC105160270, LOC105166789, LOC105166790, LOC105166792, LOC105166793, LOC105171204, LOC105176053.
- Sinapate <=> Sinapoyl-CoA. ATP + Sinapate + CoA <=> AMP + Diphosphate + Sinapoyl-CoA (R02221, EC 6.2.1.12). Catalysed by 4-coumarate--CoA ligase: 105155681, 105158263, 105165431, 4CL3, 105166964, 105168386, 105168716, 105168813, 105170261, 105172728, 105176269, ACOS5.
- 5-Hydroxyferulic acid <=> 5-Hydroxyferuloyl-CoA. 5-Hydroxyferulic acid + CoA + ATP <=> 5-Hydroxyferuloyl-CoA + AMP + Diphosphate (R06583, EC 6.2.1.12). Catalysed by 4-coumarate--CoA ligase: 105155681, 105158263, 105165431, 4CL3, 105166964, 105168386, 105168716, 105168813, 105170261, 105172728, 105176269, ACOS5.
- 4-Coumaryl alcohol <=> p-Hydroxyphenyl lignin (R04007, EC 1.11.1.7). Catalysed by peroxidase: 105155264, 105155705, 105155907, 105156219, 105156220, 105156221, 105156222, 105156223, 105156224, 105156635, 105156835, 105159001, 105159307, 105159364, 105160267, 105160817, 105161067, 105161240, 105161241, 105161262, 105161263, 105161265, 105162056, 105162057, 105162172, 105162255, 105162609, 105162642, 105163909, 105163910, 105163979, 105164889, 105165620, 105165732, 105165752, 105165788, 105166002, 105167693, 105167987, 105168207, 105169185, 105169211, 105169899, RHS18 (105170229), 105171593, 105172108, 105172589, 105172805, 105174327, 105174640, 105174641, 105175345, 105175398, 105175601, 105175960, 105176241, 105176439, 105177169, 105177177, 105177673, 105177799, 105178505, 105178605, 105178606, 105178883, 105179251, 105179252, 105179284, 110012114; peroxiredoxin 6: PER1 (105178844).
- 5-O-Caffeoylshikimic acid <=> Caffeate. 5-O-Caffeoylshikimic acid + H2O <=> Caffeate + Shikimate (R10701, EC 3.1.1.-). Catalysed by caffeoylshikimate esterase: 105156377, LYSOPL2 (105157552), 105163122, 105174041, 105176171.
- Coniferyl alcohol <=> Guaiacyl lignin (R02596, EC 1.11.1.7). Catalysed by peroxidase: 105155264, 105155705, 105155907, 105156219, 105156220, 105156221, 105156222, 105156223, 105156224, 105156635, 105156835, 105159001, 105159307, 105159364, 105160267, 105160817, 105161067, 105161240, 105161241, 105161262, 105161263, 105161265, 105162056, 105162057, 105162172, 105162255, 105162609, 105162642, 105163909, 105163910, 105163979, 105164889, 105165620, 105165732, 105165752, 105165788, 105166002, 105167693, 105167987, 105168207, 105169185, 105169211, 105169899, RHS18, 105171593, 105172108, 105172589, 105172805, 105174327, 105174640, 105174641, 105175345, 105175398, 105175601, 105175960, 105176241, 105176439, 105177169, 105177177, 105177673, 105177799, 105178505, 105178605, 105178606, 105178883, 105179251, 105179252, 105179284, 110012114; peroxiredoxin 6: PER1.
- Sinapyl alcohol <=> Syringyl lignin (R03919, EC 1.11.1.7). Catalysed by peroxidase: 105155264, 105155705, 105155907, 105156219, 105156220, 105156221, 105156222, 105156223, 105156224, 105156635, 105156835, 105159001, 105159307, 105159364, 105160267, 105160817, 105161067, 105161240, 105161241, 105161262, 105161263, 105161265, 105162056, 105162057, 105162172, 105162255, 105162609, 105162642, 105163909, 105163910, 105163979, 105164889, 105165620, 105165732, 105165752, 105165788, 105166002, 105167693, 105167987, 105168207, 105169185, 105169211, 105169899, RHS18, 105171593, 105172108, 105172589, 105172805, 105174327, 105174640, 105174641, 105175345, 105175398, 105175601, 105175960, 105176241, 105176439, 105177169, 105177177, 105177673, 105177799, 105178505, 105178605, 105178606, 105178883, 105179251, 105179252, 105179284, 110012114; peroxiredoxin 6: PER1.
- 2,3-Bisphospho-D-glycerate <=> 2-Phospho-D-glycerate. 2,3-Bisphospho-D-glycerate + H2O <=> 2-Phospho-D-glycerate + Orthophosphate (R09532, EC 3.1.3.80). Catalysed by multiple inositol-polyphosphate phosphatase / 2,3-bisphosphoglycerate 3-phosphatase: LOC105160857 (105160857).
- D-Fructose 6-phosphate <=> D-Fructose 1,6-bisphosphate. Diphosphate + D-Fructose 6-phosphate <=> Orthophosphate + D-Fructose 1,6-bisphosphate (R00764, EC 2.7.1.90). Catalysed by diphosphate-dependent phosphofructokinase: 105158858, 105168007, 105175304, 105178217.
- D-Ribulose 5-phosphate <=> D-Ribulose. ATP + D-Ribulose <=> ADP + D-Ribulose 5-phosphate (R01526, EC 2.7.1.47). Catalysed by D-ribulokinase: 105155672; D-ribulokinase: XK-1 (105169689).
- GTP <=> GMP. GTP + H2O <=> GMP + Diphosphate (R00426, EC 3.6.1.9). Catalysed by ectonucleotide pyrophosphatase/phosphodiesterase family member 1/3: LOC105161844, LOC105173612.
- GMP <=> GDP. GDP + H2O <=> GMP + Orthophosphate (R00328, EC 3.6.1.5). Catalysed by apyrase: 105159965; apyrase: 105170629, 105175913.
- GDP <=> GTP. GTP + H2O <=> GDP + Orthophosphate (R00335, EC 3.6.1.5). Catalysed by apyrase: 105159965; apyrase: 105170629, 105175913.
- GTP <=> Guanosine 3'-diphosphate 5'-triphosphate. ATP + GTP <=> AMP + Guanosine 3'-diphosphate 5'-triphosphate (R00429, EC 2.7.6.5). Catalysed by GTP pyrophosphokinase: 105155277, CRSH (105156799), RSH3 (105157806), RSH1 (105163100), 105163128, 105179832.
- Guanosine 3'-diphosphate 5'-triphosphate <=> Guanosine 3',5'-bis(diphosphate). Guanosine 3'-diphosphate 5'-triphosphate + H2O <=> Guanosine 3',5'-bis(diphosphate) + Orthophosphate (R03409, EC 3.6.1.11). Catalysed by exopolyphosphatase: 105175824.
- GDP <=> GTP. GTP + Pyruvate <=> GDP + Phosphoenolpyruvate (R00430, EC 2.7.1.40). Catalysed by pyruvate kinase: PKP3, LOC105160374, LOC105160405, LOC105160407, LOC105161300, LOC105161301, LOC105169349, LOC105170611, PKP-ALPHA, LOC105174137, LOC105179523.
- GTP <=> 3',5'-Cyclic GMP. GTP <=> 3',5'-Cyclic GMP + Diphosphate (R00434, EC 4.6.1.2). Catalysed by phytosulfokine receptor 1: PSKR1 (105156133).
- Guanine <=> GMP. GMP + Diphosphate <=> Guanine + 5-Phospho-alpha-D-ribose 1-diphosphate (R01229, EC 2.4.2.8). Catalysed by hypoxanthine phosphoribosyltransferase: HGPT (105158900).
- Guanosine <=> Xanthosine. Guanosine + H2O <=> Xanthosine + Ammonia (R02145, EC 3.5.4.15). Catalysed by guanosine deaminase: 105162433.
- Xanthine <=> Xanthosine 5'-phosphate. Xanthosine 5'-phosphate + Diphosphate <=> Xanthine + 5-Phospho-alpha-D-ribose 1-diphosphate (R02142, EC 2.4.2.8). Catalysed by hypoxanthine phosphoribosyltransferase: HGPT.
- Xanthosine 5'-phosphate <=> Xanthosine. Xanthosine 5'-phosphate + H2O <=> Xanthosine + Orthophosphate (R02719, EC 3.1.3.5). Catalysed by 5'/3'-nucleotidase: 105157763, 105163426, 105171345.
- 1,7-Dimethylxanthine <=> 1,7-Dimethyluric acid. 1,7-Dimethylxanthine + Oxygen + H2O <=> 1,7-Dimethyluric acid + Hydrogen peroxide (R07977, EC 1.17.3.2). Catalysed by xanthine dehydrogenase/oxidase: LOC105163571.
- dGTP <=> dGMP. dGTP + H2O <=> dGMP + Diphosphate (R01855, EC 3.6.1.-). Catalysed by XTP/dITP diphosphohydrolase: 105158643.
- Deoxyguanosine <=> dGMP. dGMP + H2O <=> Deoxyguanosine + Orthophosphate (R01968, EC 3.1.3.5, 3.1.3.89). Catalysed by 5'/3'-nucleotidase: 105157763, 105163426, 105171345; 5'-deoxynucleotidase: 105155626, 105156442.
- Dihydrofolate <=> Folate. Dihydrofolate + NAD+ <=> Folate + NADH + H+ (R02235, EC 1.5.1.3). Catalysed by dihydrofolate reductase / thymidylate synthase: 105159256.
- Folate <=> Tetrahydrofolate. Tetrahydrofolate + 2 NAD+ <=> Folate + 2 NADH + 2 H+ (R00937, EC 1.5.1.3). Catalysed by dihydrofolate reductase / thymidylate synthase: 105159256.
- Tetrahydrofolate <=> 10-Formyltetrahydrofolate. 10-Formyltetrahydrofolate + H2O <=> Formate + Tetrahydrofolate (R00944, EC 3.5.1.10). Catalysed by formyltetrahydrofolate deformylase: LOC105164379 (105164379).
- Folinic acid <=> 5,10-Methenyltetrahydrofolate. ATP + Folinic acid + H+ <=> ADP + Orthophosphate + 5,10-Methenyltetrahydrofolate (R02301, EC 6.3.3.2). Catalysed by 5-formyltetrahydrofolate cyclo-ligase: 5-FCL (105157162), COG0212 (105179341).
- Tetrahydrofolate <=> 10-Formyltetrahydrofolate. L-Methionyl-tRNA + 10-Formyltetrahydrofolate <=> Tetrahydrofolate + N-Formylmethionyl-tRNA (R03940, EC 2.1.2.9). Catalysed by methionyl-tRNA formyltransferase: PDE194 (105177900).
- Tetrahydrofolate <=> 5,10-Methenyltetrahydrofolate. 5'-Phosphoribosylglycinamide + 5,10-Methenyltetrahydrofolate + H2O <=> 5'-Phosphoribosyl-N-formylglycinamide + Tetrahydrofolate (R04326, EC 2.1.2.2). Catalysed by phosphoribosylglycinamide formyltransferase: 105168019, 105175282.
- Folate <=> Tetrahydrofolate. Tetrahydrofolate + 2 NADP+ <=> Folate + 2 NADPH + 2 H+ (R00940, EC 1.5.1.3). Catalysed by dihydrofolate reductase / thymidylate synthase: 105159256.
- Dihydrofolate <=> Folate. Dihydrofolate + NADP+ <=> Folate + NADPH + H+ (R02236, EC 1.5.1.3). Catalysed by dihydrofolate reductase / thymidylate synthase: 105159256.
- Methanethiol <=> Hydrogen sulfide. Methanethiol + Oxygen + H2O <=> Hydrogen sulfide + Formaldehyde + Hydrogen peroxide (R01851, EC 1.8.3.4). Catalysed by methanethiol oxidase: 105179649, 105180140.
- Thiosulfate <=> Sulfite. Thiosulfate + Cyanide ion <=> Sulfite + Thiocyanate (R01931, EC 2.8.1.1). Catalysed by thiosulfate/3-mercaptopyruvate sulfurtransferase: 105168108, 105175088.
- Sulfate <=> Adenylyl sulfate. ADP + Sulfate <=> Orthophosphate + Adenylyl sulfate (R00530, EC 2.7.7.5). Catalysed by sulfate adenylyltransferase (ADP) / adenylylsulfatase: HINT4 (105155842).
- ADP <=> AMP. ADP + H2O <=> AMP + Orthophosphate (R00122, EC 3.6.1.5). Catalysed by apyrase: 105159965; apyrase: 105170629, 105175913.
- AMP <=> Adenosine. ATP + Adenosine <=> ADP + AMP (R00185, EC 2.7.1.20). Catalysed by adenosine kinase: 105161376, 105174293.
- AMP <=> Adenine. AMP + Diphosphate <=> Adenine + 5-Phospho-alpha-D-ribose 1-diphosphate (R00190, EC 2.4.2.7). Catalysed by adenine phosphoribosyltransferase: 105158369, 105159110, APT3 (105164292), 105164482.
- ATP <=> AMP. ATP + H2O <=> AMP + Diphosphate (R00087, EC 3.6.1.9). Catalysed by ectonucleotide pyrophosphatase/phosphodiesterase family member 1/3: LOC105161844, LOC105173612.
- dATP <=> dADP. dATP + Pyruvate <=> dADP + Phosphoenolpyruvate (R01138, EC 2.7.1.40). Catalysed by pyruvate kinase: PKP3, LOC105160374, LOC105160405, LOC105160407, LOC105161300, LOC105161301, LOC105169349, LOC105170611, PKP-ALPHA, LOC105174137, LOC105179523.
- dADP <=> dAMP. ATP + dAMP <=> ADP + dADP (R01547, EC 2.7.4.3). Catalysed by adenylate kinase: 105161128, 105161416, 105162281, 105166265, 105174371, AMK2, 105177411; adenylate kinase: AAK6.
- dAMP <=> Deoxyadenosine. dAMP + H2O <=> Deoxyadenosine + Orthophosphate (R02088, EC 3.1.3.5, 3.1.3.89). Catalysed by 5'/3'-nucleotidase: 105157763, 105163426, 105171345; 5'-deoxynucleotidase: 105155626, 105156442.
- Sulfate <=> Adenylyl sulfate. Adenylyl sulfate + H2O <=> AMP + Sulfate (R00531, EC 3.6.2.1). Catalysed by sulfate adenylyltransferase (ADP) / adenylylsulfatase: HINT4.
- Sulfite <=> Sulfate. Sulfite + Oxygen + H2O <=> Sulfate + Hydrogen peroxide (R00533, EC 1.8.3.1). Catalysed by sulfite oxidase: 105176249, 105177425.
- S-Sulfanylglutathione <=> Sulfite. S-Sulfanylglutathione + Oxygen + H2O <=> Glutathione + Sulfite (R08678, EC 1.13.11.18). Catalysed by sulfur dioxygenase: GLY3 (105165531).
- L-Methionine <=> Methanethiol. L-Methionine + H2O <=> Methanethiol + Ammonia + 2-Oxobutanoate (R00654, EC 4.4.1.11). Catalysed by methionine-gamma-lyase: MGL (105156049), 105179940.
- L-Methionine <=> 4-Methylthio-2-oxobutanoic acid. L-Methionine + Indolepyruvate <=> 4-Methylthio-2-oxobutanoic acid + L-Tryptophan (R12055, EC 2.6.1.-). Catalysed by aromatic aminotransferase: 105164122.
- Phytyl diphosphate <=> Geranylgeranyl diphosphate. Geranylgeranyl diphosphate + 3 H+ + 3 NADPH <=> Phytyl diphosphate + 3 NADP+ (R02063, EC 1.3.1.83). Catalysed by geranylgeranyl diphosphate/geranylgeranyl-bacteriochlorophyllide a reductase: 105157101, 105170139.
- 1-(5'-Phosphoribosyl)-5-amino-4-imidazolecarboxamide <=> 5-Amino-4-imidazolecarboxyamide. 1-(5'-Phosphoribosyl)-5-amino-4-imidazolecarboxamide + Diphosphate <=> 5-Amino-4-imidazolecarboxyamide + 5-Phospho-alpha-D-ribose 1-diphosphate (R04378, EC 2.4.2.7). Catalysed by adenine phosphoribosyltransferase: 105158369, 105159110, APT3, 105164482.
- IMP <=> Hypoxanthine. IMP + Diphosphate <=> Hypoxanthine + 5-Phospho-alpha-D-ribose 1-diphosphate (R01132, EC 2.4.2.8). Catalysed by hypoxanthine phosphoribosyltransferase: HGPT.
- Dimethylallyl diphosphate <=> tRNA containing 6-isopentenyladenosine. Dimethylallyl diphosphate + tRNA adenine <=> Diphosphate + tRNA containing 6-isopentenyladenosine (R01122, EC 2.5.1.75). Catalysed by tRNA dimethylallyltransferase: IPT9 (105165434), IPT2 (105169986).
- Dimethylallyl diphosphate <=> Isopentenyladenosine-5'-triphosphate. Dimethylallyl diphosphate + ATP <=> Isopentenyladenosine-5'-triphosphate + Diphosphate (R08051, EC 2.5.1.112). Catalysed by adenylate dimethylallyltransferase (cytokinin synthase): 105156376, 105157068, 105160874, 105162346, 105162348, 105162351, 105162356, IPT3 (105163243), 105165356, 105171588, 105172322, 105172326, 105179174, 105179177, 105179790, 105179837, 105179839, 105180048, 105180050, 105180051, 105180052, 105180086, 105180091, 105180094, 105180176, 105180177, 105180256.
- Isopentenyladenosine-5'-triphosphate <=> trans-Zeatin riboside triphosphate. Isopentenyladenosine-5'-triphosphate + [Reduced NADPH---hemoprotein reductase] + Oxygen <=> trans-Zeatin riboside triphosphate + [Oxidized NADPH---hemoprotein reductase] + H2O (R08053). Catalysed by cytokinin trans-hydroxylase: CYP735A1 (105177944).
- 3-Methyl-2-oxobutanoic acid <=> [Dihydrolipoyllysine-residue (2-methylpropanoyl)transferase] S-(2-methylpropanoyl)dihydrolipoyllysine. 3-Methyl-2-oxobutanoic acid + Enzyme N6-(lipoyl)lysine <=> [Dihydrolipoyllysine-residue (2-methylpropanoyl)transferase] S-(2-methylpropanoyl)dihydrolipoyllysine + CO2 (R01701, EC 1.2.4.4). Catalysed by 2-oxoisovalerate dehydrogenase E1 component subunit alpha: 105178070, 105180006; 2-oxoisovalerate dehydrogenase E1 component subunit beta: 105170579.
- 2-Oxobutanoate <=> 2-(alpha-Hydroxypropyl)thiamine diphosphate. 2-Oxobutanoate + Thiamin diphosphate <=> 2-(alpha-Hydroxypropyl)thiamine diphosphate + CO2 (R10996, EC 1.2.4.4). Catalysed by 2-oxoisovalerate dehydrogenase E1 component subunit alpha: 105178070, 105180006; 2-oxoisovalerate dehydrogenase E1 component subunit beta: 105170579.
- 2-(alpha-Hydroxypropyl)thiamine diphosphate <=> Enzyme N6-(S-propyldihydrolipoyl)lysine. 2-(alpha-Hydroxypropyl)thiamine diphosphate + Enzyme N6-(lipoyl)lysine <=> Enzyme N6-(S-propyldihydrolipoyl)lysine + Thiamin diphosphate (R10997, EC 1.2.4.4). Catalysed by 2-oxoisovalerate dehydrogenase E1 component subunit alpha: 105178070, 105180006; 2-oxoisovalerate dehydrogenase E1 component subunit beta: 105170579.
- (S)-3-Methyl-2-oxopentanoic acid <=> [Dihydrolipoyllysine-residue (2-methylpropanoyl)transferase] S-(2-methylbutanoyl)dihydrolipoyllysine. (S)-3-Methyl-2-oxopentanoic acid + Enzyme N6-(lipoyl)lysine <=> [Dihydrolipoyllysine-residue (2-methylpropanoyl)transferase] S-(2-methylbutanoyl)dihydrolipoyllysine + CO2 (R04225, EC 1.2.4.4). Catalysed by 2-oxoisovalerate dehydrogenase E1 component subunit alpha: 105178070, 105180006; 2-oxoisovalerate dehydrogenase E1 component subunit beta: 105170579.
- (S)-2-Methylbutanoyl-CoA <=> [Dihydrolipoyllysine-residue (2-methylpropanoyl)transferase] S-(2-methylbutanoyl)dihydrolipoyllysine. (S)-2-Methylbutanoyl-CoA + Enzyme N6-(dihydrolipoyl)lysine <=> CoA + [Dihydrolipoyllysine-residue (2-methylpropanoyl)transferase] S-(2-methylbutanoyl)dihydrolipoyllysine (R03174, EC 2.3.1.168). Catalysed by 2-oxoisovalerate dehydrogenase E2 component (dihydrolipoyl transacylase): BCE2.
- alpha-D-Glucose <=> D-Fructose (R00878, EC 5.3.1.5). Catalysed by xylose isomerase: 105155664, 105162860.
- D-Fructose <=> D-Fructose 6-phosphate. ATP + D-Fructose <=> ADP + D-Fructose 6-phosphate (R00760, EC 2.7.1.1, 2.7.1.4). Catalysed by hexokinase: 105157693, 105163645, 105163668, HXK3, 105170913, 105173552, HKL3; fructokinase: 105158746, 105159571, 105172020, 105177887, 105179244.
- D-Fructose 1-phosphate <=> Glycerone phosphate. D-Fructose 1-phosphate <=> Glycerone phosphate + D-Glyceraldehyde (R02568, EC 4.1.2.13). Catalysed by fructose-bisphosphate aldolase, class I: 105160412, 105160422, 105169700, 105172926, 105174113, 105175004, 105179048, 105179538.
- alpha-D-Glucose <=> beta-D-Glucose (R01602, EC 5.1.3.3). Catalysed by aldose 1-epimerase: 105157026, 105158072, 105177225.
- beta-D-Glucose <=> beta-D-Glucose 6-phosphate. ATP + beta-D-Glucose <=> ADP + beta-D-Glucose 6-phosphate (R01600, EC 2.7.1.1). Catalysed by hexokinase: 105157693, 105163645, 105163668, HXK3, 105170913, 105173552, HKL3.
- CTP <=> CMP. CTP + H2O <=> CMP + Diphosphate (R00515, EC 3.6.1.9). Catalysed by ectonucleotide pyrophosphatase/phosphodiesterase family member 1/3: LOC105161844, LOC105173612.
- CMP <=> Cytidine. CMP + H2O <=> Cytidine + Orthophosphate (R00511, EC 3.1.3.5, 3.1.3.91). Catalysed by 5'/3'-nucleotidase: 105157763, 105163426, 105171345; 7-methylguanosine nucleotidase: 105161017.
- Cytidine <=> Uridine. Cytidine + H2O <=> Uridine + Ammonia (R01878, EC 3.5.4.5). Catalysed by cytidine deaminase: CDA1 (105173608).
- Uridine <=> Uracil. Uridine + H2O <=> Uracil + D-Ribose (R01080, EC 3.2.2.3). Catalysed by uridine nucleosidase: URH2 (105158827), 105161768, 105174088.
- Malonate <=> Malonyl-CoA. ATP + Malonate + CoA <=> AMP + Diphosphate + Malonyl-CoA (R12300, EC 6.2.1.76, 6.2.1.-). Catalysed by malonyl-CoA/methylmalonyl-CoA synthetase: AAE13.
- Uracil <=> Pseudouridine 5'-phosphate. Uracil + D-Ribose 5-phosphate <=> Pseudouridine 5'-phosphate + H2O (R01055, EC 4.2.1.70). Catalysed by pseudouridylate synthase: 105163652.
- CMP <=> Cytidine. ATP + Cytidine <=> ADP + CMP (R00513, EC 2.7.1.48). Catalysed by uridine kinase: LOC105156449 (105156449), LOC105161625 (105161625), LOC105175003 (105175003), LOC105176023 (105176023), LOC105176256 (105176256), LOC105176565 (105176565), LOC105177417 (105177417), LOC105179865 (105179865).
- CMP <=> Cytidine. UTP + Cytidine <=> UDP + CMP (R00516). Catalysed by uridine kinase: LOC105156449, LOC105161625, LOC105175003, LOC105176023, LOC105176256, LOC105176565, LOC105177417, LOC105179865.
- CMP <=> Cytidine. GTP + Cytidine <=> GDP + CMP (R00517, EC 2.7.1.48). Catalysed by uridine kinase: LOC105156449, LOC105161625, LOC105175003, LOC105176023, LOC105176256, LOC105176565, LOC105177417, LOC105179865.
- CMP <=> Cytidine. dATP + Cytidine <=> dADP + CMP (R01548). Catalysed by uridine kinase: LOC105156449, LOC105161625, LOC105175003, LOC105176023, LOC105176256, LOC105176565, LOC105177417, LOC105179865.
- CMP <=> Cytidine. dGTP + Cytidine <=> dGDP + CMP (R02091). Catalysed by uridine kinase: LOC105156449, LOC105161625, LOC105175003, LOC105176023, LOC105176256, LOC105176565, LOC105177417, LOC105179865.
- CMP <=> Cytidine. dCTP + Cytidine <=> dCDP + CMP (R02371). Catalysed by uridine kinase: LOC105156449, LOC105161625, LOC105175003, LOC105176023, LOC105176256, LOC105176565, LOC105177417, LOC105179865.
- CMP <=> Cytidine. dUTP + Cytidine <=> dUDP + CMP (R02372). Catalysed by uridine kinase: LOC105156449, LOC105161625, LOC105175003, LOC105176023, LOC105176256, LOC105176565, LOC105177417, LOC105179865.
- CTP <=> CDP. CTP + H2O <=> CDP + Orthophosphate (R00569, EC 3.6.1.5). Catalysed by apyrase: 105159965; apyrase: 105170629, 105175913.
- CDP <=> CMP. ATP + CMP <=> ADP + CDP (R00512, EC 2.7.4.14). Catalysed by UMP-CMP kinase: 105160583, 105167269, 105173438.
- CDP <=> CMP. CDP + H2O <=> CMP + Orthophosphate (R00514, EC 3.6.1.5). Catalysed by apyrase: 105159965; apyrase: 105170629, 105175913.
- dCTP <=> dCMP. dCTP + H2O <=> dCMP + Diphosphate (R01668, EC 3.6.1.12). Catalysed by dCTP diphosphatase: 105157961, 105166477, 105170100, 105171800.
- UTP <=> UDP. UTP + H2O <=> UDP + Orthophosphate (R00159, EC 3.6.1.5). Catalysed by apyrase: 105159965; apyrase: 105170629, 105175913.
- dUDP <=> dUMP. ATP + dUMP <=> ADP + dUDP (R02098, EC 2.7.4.9). Catalysed by dTMP kinase: ZEU1.
- dUMP <=> dCMP. dCMP + H2O <=> dUMP + Ammonia (R01663, EC 3.5.4.12). Catalysed by dCMP deaminase: 105179392.
- Cadaverine <=> 5-Aminopentanal. Cadaverine + H2O + Oxygen <=> 5-Aminopentanal + Ammonia + Hydrogen peroxide (R06740, EC 1.4.3.21). Catalysed by primary-amine oxidase: LOC105157267 (105157267), LOC105164213 (105164213), LOC105164214 (105164214), LOC105171340 (105171340), LOC105171578 (105171578), LOC105171579 (105171579), LOC105172783 (105172783), LOC105179376 (105179376).
- (S)-2,3,4,5-Tetrahydropyridine-2-carboxylate <=> L-Pipecolate. L-Pipecolate + Oxygen <=> (S)-2,3,4,5-Tetrahydropyridine-2-carboxylate + Hydrogen peroxide (R02204, EC 1.5.3.7). Catalysed by sarcosine oxidase / L-pipecolate oxidase: LOC105162390, LOC105164917.
- L-Serine <=> D-Serine (R00589, EC 5.1.1.18). Catalysed by serine racemase: SR (105164112).
- L-Serine <=> 5,10-Methylenetetrahydromethanopterin. L-Serine + 5,6,7,8-Tetrahydromethanopterin <=> 5,10-Methylenetetrahydromethanopterin + Glycine + H2O (R09099, EC 2.1.2.1). Catalysed by glycine hydroxymethyltransferase: SHM1, 105159052, SHM3, SHM4, 105169124, 105172556.
- Chitin <=> N-Acetyl-D-glucosamine. Chitin + H2O <=> N-Acetyl-D-glucosamine + Chitin (R01206, EC 3.2.1.14). Catalysed by chitinase: 105158779, 105160402, 105162303, 105166378, 105166717, 105166719, 105171971, 105172091, 105173150, 105173593, 110012680, 110012681.
- Chitin <=> Chitobiose. Chitin + H2O <=> Chitobiose + Chitin (R02334, EC 3.2.1.14). Catalysed by chitinase: 105158779, 105160402, 105162303, 105166378, 105166717, 105166719, 105171971, 105172091, 105173150, 105173593, 110012680, 110012681.
- Chitobiose <=> N-Acetyl-D-glucosamine. Chitobiose + H2O <=> 2 N-Acetyl-D-glucosamine (R00022, EC 3.2.1.52). Catalysed by hexosaminidase: HEXO1, HEXO3, HEXO2.
- Uroporphyrinogen I <=> Coproporphyrinogen I. Uroporphyrinogen I <=> Coproporphyrinogen I + 4 CO2 (R04972, EC 4.1.1.37). Catalysed by uroporphyrinogen decarboxylase: HEME2, HEME1.
- Protoporphyrin <=> Magnesium protoporphyrin. ATP + Protoporphyrin + Magnesium cation + H2O <=> ADP + Orthophosphate + Magnesium protoporphyrin + 2 H+ (R03877, EC 6.6.1.1). Catalysed by magnesium chelatase subunit H: GUN5 (105159758); magnesium chelatase subunit D: ALB1 (105163649); magnesium chelatase subunit I: 105167870, CHLI1 (105175613).
- Magnesium protoporphyrin <=> Magnesium protoporphyrin monomethyl ester. S-Adenosyl-L-methionine + Magnesium protoporphyrin <=> S-Adenosyl-L-homocysteine + Magnesium protoporphyrin monomethyl ester (R04237, EC 2.1.1.11). Catalysed by magnesium-protoporphyrin O-methyltransferase: CHLM (105165634).
- Links NADPH + Magnesium protoporphyrin monomethyl ester and NADP+ + Divinylprotochlorophyllide. Magnesium protoporphyrin monomethyl ester + 3 NADPH + 3 H+ + 3 Oxygen <=> Divinylprotochlorophyllide + 3 NADP+ + 5 H2O (R10068, EC 1.14.13.81). Catalysed by magnesium-protoporphyrin IX monomethyl ester (oxidative) cyclase: 105155783, CRD1 (105162815).
- Protochlorophyllide <=> Chlorophyllide. Chlorophyllide + NADP+ <=> Protochlorophyllide + NADPH + H+ (R03845, EC 1.3.1.33). Catalysed by protochlorophyllide reductase: 105155209, 105155219, 105167364, 105174749, 105177016.
- Chlorophyllide <=> Chlorophyll a. Chlorophyll a + H2O <=> Chlorophyllide + Phytol (R05618, EC 3.1.1.14). Catalysed by chlorophyllase: LOC105163609 (105163609), LOC105171067 (105171067), CLH2 (105171304).
- Chlorophyllide <=> Chlorophyll a. Chlorophyllide + Phytyl diphosphate <=> Chlorophyll a + Diphosphate (R06284, EC 2.5.1.62). Catalysed by chlorophyll/bacteriochlorophyll a synthase: G4 (105174586).
- Chlorophyllide <=> 7(1)-Hydroxychlorophyllide a. Chlorophyllide + Oxygen + NADPH + H+ <=> 7(1)-Hydroxychlorophyllide a + H2O + NADP+ (R08203, EC 1.14.13.122). Catalysed by chlorophyllide a oxygenase: 105155361, CH1 (105159469).
- 7(1)-Hydroxychlorophyllide a <=> Chlorophyllide b. 7(1)-Hydroxychlorophyllide a + Oxygen + NADPH + H+ <=> Chlorophyllide b + 2 H2O + NADP+ (R08204, EC 1.14.13.122). Catalysed by chlorophyllide a oxygenase: 105155361, CH1.
- 7(1)-Hydroxychlorophyllide a <=> Chlorophyllide b. 7(1)-Hydroxychlorophyllide a + NAD+ <=> Chlorophyllide b + NADH + H+ (R08914, EC 1.1.1.294). Catalysed by chlorophyll(ide) b reductase: NOL (105172289), NYC1 (105173519).
- 7(1)-Hydroxychlorophyllide a <=> Chlorophyllide b. 7(1)-Hydroxychlorophyllide a + NADP+ <=> Chlorophyllide b + NADPH + H+ (R08915, EC 1.1.1.294). Catalysed by chlorophyll(ide) b reductase: NOL, NYC1.
- Divinylprotochlorophyllide <=> Protochlorophyllide. Divinylprotochlorophyllide + NADPH + H+ <=> Protochlorophyllide + NADP+ (R06896, EC 1.3.1.75). Catalysed by divinyl chlorophyllide a 8-vinyl-reductase: PCB2 (105171428).
- Heme <=> Heme O. Heme + H2O + trans,trans-Farnesyl diphosphate <=> Heme O + Diphosphate (R07411, EC 2.5.1.141). Catalysed by heme o synthase: COX10 (105167176).
- Heme O <=> Heme A. Heme O + H2O + 2 Acceptor <=> Heme A + 2 Reduced acceptor (R07412, EC 1.17.99.9). Catalysed by heme a synthase: COX15 (105161063).
- Heme <=> Biliverdin. Heme + 6 Reduced ferredoxin + 3 Oxygen + 6 H+ <=> Biliverdin + Fe2+ + CO + 6 Oxidized ferredoxin + 3 H2O (R11579, EC 1.14.15.20). Catalysed by heme oxygenase (biliverdin-producing, ferredoxin): 105162092.
- L-Proline <=> Hydroxyproline. L-Proline + 2-Oxoglutarate + Oxygen <=> Hydroxyproline + Succinate + CO2 (R01252, EC 1.14.11.2). Catalysed by prolyl 4-hydroxylase: 105159369, 105162626, 105165965, 105166685, 105169473, 105171461, 105177197, 105177779.
- Hydroxyproline <=> L-1-Pyrroline-3-hydroxy-5-carboxylate. Hydroxyproline + NAD+ <=> L-1-Pyrroline-3-hydroxy-5-carboxylate + NADH + H+ (R03291, EC 1.5.1.2). Catalysed by pyrroline-5-carboxylate reductase: P5CR.
- Hydroxyproline <=> L-1-Pyrroline-3-hydroxy-5-carboxylate. Hydroxyproline + NADP+ <=> L-1-Pyrroline-3-hydroxy-5-carboxylate + NADPH + H+ (R03293, EC 1.5.1.2). Catalysed by pyrroline-5-carboxylate reductase: P5CR.
- alpha-D-Ribose 1-phosphate <=> D-Ribose 5-phosphate (R01057, EC 5.4.2.2). Catalysed by phosphoglucomutase: LOC105156218, PGM.
- UMP <=> UTP. UTP + H2O <=> UMP + Diphosphate (R00662, EC 3.6.1.9). Catalysed by ectonucleotide pyrophosphatase/phosphodiesterase family member 1/3: LOC105161844, LOC105173612.

This pathway is Metabolic pathways - Sesamum indicum (sesame).
KEGG pathway sind01100
